Vitamin B2 metabolism in Haemophilus influenzae PittEE
Subsystem of AGORA2 Haemophilus influenzae PittEE, a genome-scale metabolic model of Haemophilus influenzae PittEE, version 2.01. It holds 12 reactions and 11 genes.
Reactions are grouped by the subsystem they have in other AGORA2 strains.

- D-ribulose 5-phosphate(2-) -> 3,4-dihydroxy-2-butanone 4-phosphate + Formate + H+ in the cytoplasm. 3,4-Dihydroxy-2-butanone-4-phosphate synthase (EC 4.1.99.12), encoded by Haemophilus_influenzae_PittEE__.RAST.CDS.436 and Haemophilus_influenzae_PittEE__.RAST.CDS.1668.
- 4-(1-D-Ribitylamino)-5-aminouracil + 3,4-dihydroxy-2-butanone 4-phosphate -> 6,7-Dimethyl-8-(1-D-ribityl)lumazine + 2 H2O + phosphate in the cytoplasm. riboflavin synthase (EC 2.5.1.9), encoded by Haemophilus_influenzae_PittEE__.RAST.CDS.1041.
- 2 6,7-Dimethyl-8-(1-D-ribityl)lumazine -> 4-(1-D-Ribitylamino)-5-aminouracil + Riboflavin in the cytoplasm. riboflavin synthase (EC 2.5.1.9), encoded by Haemophilus_influenzae_PittEE__.RAST.CDS.1157.
- ATP + Riboflavin -> ADP + FMN + H+ in the cytoplasm. Riboflavin Kinase (EC 2.7.1.26), encoded by Haemophilus_influenzae_PittEE__.RAST.CDS.1441 and Haemophilus_influenzae_PittEE__.RAST.CDS.1441.
- ATP + FMN + H+ -> FAD + Diphosphate in the cytoplasm. FMN Adenylyltransferase (EC 2.7.7.2), encoded by Haemophilus_influenzae_PittEE__.RAST.CDS.1441 and Haemophilus_influenzae_PittEE__.RAST.CDS.1441.
- 4 Fe2+ + 4 H+ + O2 -> 4 Fe3+ + 2 H2O in the cytoplasm. Ferroxidase (EC 1.16.3.1), encoded by Haemophilus_influenzae_PittEE__.RAST.CDS.860.
- GTP + 3 H2O -> 2,5-Diamino-6-hydroxy-4-(5-phosphoribosylamino)-pyrimidine + Formate + 2 H+ + Diphosphate in the cytoplasm. GTP cyclohydrolase II (EC 3.5.4.25), encoded by Haemophilus_influenzae_PittEE__.RAST.CDS.436.
- 2,5-Diamino-6-hydroxy-4-(5-phosphoribosylamino)-pyrimidine + H2O + H+ -> 5-Amino-6-(5-phosphoribosylamino)uracil + Ammonium in the cytoplasm. diaminohydroxyphosphoribosylaminopyrimidine deaminase (EC 3.5.4.26), encoded by Haemophilus_influenzae_PittEE__.RAST.CDS.1461 and Haemophilus_influenzae_PittEE__.RAST.CDS.1461.
- 5-Amino-6-(5-phosphoribosylamino)uracil + H+ + NADPH -> 5-Amino-6-(5-phosphoribitylamino)uracil + NADP+ in the cytoplasm. 5-amino-6-(5-phosphoribosylamino)uracil reductase (EC 1.1.1.193), encoded by Haemophilus_influenzae_PittEE__.RAST.CDS.1461.
- 5-Amino-6-(5-phosphoribitylamino)uracil + H2O -> 4-(1-D-Ribitylamino)-5-aminouracil + phosphate in the cytoplasm. pyrimidine phosphatase (EC 3.1.3.-), no gene assigned.
- ATP + GTP -> AMP + Guanosine 3-diphosphate 5-triphosphate + H+ in the cytoplasm. GTP diphosphokinase (EC 2.7.6.5), encoded by Haemophilus_influenzae_PittEE__.RAST.CDS.264 or Haemophilus_influenzae_PittEE__.RAST.CDS.668.
- H2O + NMN -> phosphate + N-Ribosylnicotinamide in the cytoplasm. 5-Nucleotidase (dTMP) (EC 3.1.3.35, 3.1.3.5, 3.1.3.89), encoded by Haemophilus_influenzae_PittEE__.RAST.CDS.443 or Haemophilus_influenzae_PittEE__.RAST.CDS.102.

Genes: Haemophilus_influenzae_PittEE__.RAST.CDS.1461, Haemophilus_influenzae_PittEE__.RAST.CDS.436, Haemophilus_influenzae_PittEE__.RAST.CDS.1668, Haemophilus_influenzae_PittEE__.RAST.CDS.860, Haemophilus_influenzae_PittEE__.RAST.CDS.1441, Haemophilus_influenzae_PittEE__.RAST.CDS.264, Haemophilus_influenzae_PittEE__.RAST.CDS.668, Haemophilus_influenzae_PittEE__.RAST.CDS.443, Haemophilus_influenzae_PittEE__.RAST.CDS.102, Haemophilus_influenzae_PittEE__.RAST.CDS.1041, Haemophilus_influenzae_PittEE__.RAST.CDS.1157